One subsystem of model_modified (SysBioChalmers/EnzymeConstrained_humanModels), a genome-scale metabolic model of Homo sapiens: 17 reactions and 26 genes.

1. HMR_1308, EC 5.3.99.4
   prostaglandin H2 -> prostaglandin I2  (endoplasmic reticulum)
   Genes: PTGIS
   Evidence: PMID 15115769

2. HMR_1313, EC 5.3.99.5
   prostaglandin H2 -> thromboxane A2  (endoplasmic reticulum)
   Genes: TBXAS1
   Evidence: PMID 7925341, 11465543

3. HMR 1321, EC 4.2.1.-
   H2O + prostaglandin A2 <-> prostaglandin E2  (cytosol)
   Genes: RPP14 or SCARF2
   Evidence: PMID 10200320, 234423

4. HMR_1327, EC 1.1.1.184, 1.1.1.189
   NADP+ + prostaglandin F2alpha -> H+ + NADPH + prostaglandin E2  (cytosol)
   Genes: DHRS4 or CBR1 or CBR3

5. HMR_1339, EC 5.3.99.5
   12(S)-HHT + malonic-dialdehyde <-> prostaglandin H2  (cytosol)
   Genes: TBXAS1
   Evidence: PMID 6812567, 6440597, 11097184

6. HMR_1312, EC 5.3.99.3
   prostaglandin H2 -> prostaglandin E2  (cytosol)
   Genes: PTGES3 or PTGES2 or PTGES
   Evidence: PMID 10922363

7. HMR_1330, EC 5.3.99.2
   prostaglandin H2 -> prostaglandin D2  (cytosol)
   Genes: PTGDS

8. HMR 1332
   H2O + prostaglandin J2 <-> prostaglandin D2  (cytosol)
   Evidence: PMID 9755286, 10200320, 11786541, 8521498

9. HMR_1344, EC 1.1.1.141
   15-oxo-prostaglandin E2-glyceryl ester + H+ + NADPH <-> NADP+ + prostaglandin-PGE2-glyceryl ester  (cytosol)
   Genes: HPGD

10. HMR_1370, EC 2.5.1.18
   GSH + prostaglandin A2 <-> S-(PGA2)-glutathione  (cytosol)
   Genes: GSTO2 or GSTP1 or MGST2 or GSTT2 or GSTZ1 or GSTT2B or GSTM1 or GSTM3 or MGST3 or PTGES or GSTO1 or GSTM4 or GSTA4 or GSTK1 or GSTM2
   Evidence: PMID 9755286

11. HMR_1375
   15-deoxy-prostaglandin J2 + H2O <-> prostaglandin J2  (cytosol)
   Evidence: PMID 10200320, 8521498, 11786541

12. HMR_1367, EC 1.1.1.188, 2.5.1.18
   GSH + prostaglandin J2 <-> S-(PGJ2)-glutathione  (cytosol)
   Genes: GSTO2 or GSTP1 or MGST2 or GSTT2 or GSTZ1 or GSTT2B or GSTM1 or GSTM3 or MGST3 or PTGES or GSTO1 or GSTM4 or GSTA4 or GSTK1 or GSTM2
   Evidence: PMID 9755286

13. HMR_1379, EC 2.5.1.18
   delta-12-prostaglandin J2 + GSH <-> S-(9-deoxy-delta9,12-PGD2)-glutathione  (cytosol)
   Genes: GSTO2 or GSTP1 or MGST2 or GSTT2 or GSTZ1 or GSTT2B or GSTM1 or GSTM3 or MGST3 or PTGES or GSTO1 or GSTM4 or GSTA4 or GSTK1 or GSTM2
   Evidence: PMID 9755286

14. HMR_1384, EC 2.5.1.18
   9-deoxy-delta12-PGD2 + GSH <-> S-(9-deoxy-delta12-PGD2)-glutathione  (cytosol)
   Genes: GSTO2 or GSTP1 or MGST2 or GSTT2 or GSTZ1 or GSTT2B or GSTM1 or GSTM3 or MGST3 or PTGES or GSTO1 or GSTM4 or GSTA4 or GSTK1 or GSTM2
   Evidence: PMID 9755286

15. HMR_1395, EC 4.2.1.-
   H2O + prostaglandin A1 <-> prostaglandin E1  (cytosol)
   Genes: RPP14 or SCARF2
   Evidence: PMID 234423

16. HMR_1394, EC 5.3.99.3
   prostaglandin E1 <-> prostaglandin H1  (cytosol)
   Genes: PTGES3 or PTGES2 or PTGES
   Evidence: PMID 9732298, 9115911

17. HMR_1398, EC 2.5.1.18
   GSH + prostaglandin A1 <-> S-(PGA1)-glutathione  (cytosol)
   Genes: GSTO2 or GSTP1 or MGST2 or GSTT2 or GSTZ1 or GSTT2B or GSTM1 or GSTM3 or MGST3 or PTGES or GSTO1 or GSTM4 or GSTA4 or GSTK1 or GSTM2
   Evidence: PMID 9755286

Subsystem: Prostaglandin biosynthesis